# Cardiolipin Biosynthesis CL(13:0/i-21:0/i-21:0/25:0) (SMP0626021)

Organism: Rattus norvegicus
Category: Metabolite Pathway / Metabolic
Propagated by homology from SMP0198728

## Summary
Cardiolipin (CL) is an important component of the inner mitochondrial membrane where it constitutes about 20% of the total lipid composition. It is essential for the optimal function of numerous enzymes that are involved in mitochondrial energy metabolism (Wikipedia). Cardiolipin biosynthesis occurs mainly in the mitochondria, but there also exists an alternative synthesis route for CDP-diacylglycerol that takes place in the endoplasmic reticulum. This second route may supplement this pathway. All membrane-localized enzymes are coloured dark green in the image. First, dihydroxyacetone phosphate (or glycerone phosphate) from glycolysis is used by the cytosolic enzyme glycerol-3-phosphate dehydrogenase [NAD(+)] to synthesize sn-glycerol 3-phosphate. Second, the mitochondrial outer membrane enzyme glycerol-3-phosphate acyltransferase esterifies an acyl-group to the sn-1 position of sn-glycerol 3-phosphate to form 1-acyl-sn-glycerol 3-phosphate (lysophosphatidic acid or LPA). Third, the enzyme 1-acyl-sn-glycerol-3-phosphate acyltransferase converts LPA into phosphatidic acid (PA or 1,2-diacyl-sn-glycerol 3-phosphate) by esterifying an acyl-group to the sn-2 position of the glycerol backbone. PA is then transferred to the inner mitochondrial membrane to continue cardiolipin synthesis. Fourth, magnesium-dependent phosphatidate cytidylyltransferase catalyzes the conversion of PA into CDP-diacylglycerol. Fifth, CDP-diacylglycerol--glycerol-3-phosphate 3-phosphatidyltransferase synthesizes phosphatidylglycerophosphate (PGP). Sixth, phosphatidylglycerophosphatase and protein-tyrosine phosphatase dephosphorylates PGP to form phosphatidylglycerol (PG). Last, cardiolipin synthase catalyzes the synthesis of cardiolipin by transferring a phosphatidyl group from a second CDP-diacylglycerol to PG. It requires a divalent metal cation cofactor.

## References
PMID 15057822, PMID 22673903, PMID 15489334, PMID 15632090